Methionine Metabolism in Pseudomonas putida KT2440
Subsystem of Pseudomonas putida KT2440 (matthiaskoenig/cy3sbml), a genome-scale metabolic model of Pseudomonas putida KT2440. It holds 10 reactions.
The model file names no subsystems; reactions are grouped by the subsystem or pathway that their identifiers have in BiGG, VMH, KEGG or MetaCyc, so a group may be only a fragment of its pathway.

reaction | equation | compartment | EC | gene rule | PMID
HSERTA: R homoserine O trans - acetylase | Acetyl-CoA + L-Homoserine <-> M O Acetyl L homoserine - + Coenzyme A | cytosol | 2.3.1.31 | - | -
AHSERL2: R O - acetylhomoserine-thiol-lyase | M O Acetyl L homoserine - + Hydrogen sulfide <-> Acetate + L-Homocysteine + H+ | cytosol | 2.5.1.49 | - | -
METS: methionine synthase | L-Homocysteine + 5-Methyltetrahydrofolate <-> H+ + L-Methionine + 5,6,7,8-Tetrahydrofolate | cytosol | 2.1.1.13 | - | -
METAT: methionine adenosyltransferase | H2O + L-Methionine + ATP -> Diphosphate + Phosphate + S-Adenosyl-L-methionine | cytosol | 2.5.1.6 | - | -
METGL: Methionine g lyase | H2O + L-Methionine -> M Methanethiol - + 2-Oxobutanoate + Ammonium | cytosol | 4.4.1.11 | - | -
CYSTGL: R cystathionine g - lyase | H2O + L-Cystathionine <-> L-Cysteine + 2-Oxobutanoate + Ammonium | cytosol | 4.4.1.1 | - | -
SHSL4r: R O succinylhomoserine lyase-elimination- - reversible | H2O + O-Succinyl-L-homoserine <-> H+ + Succinate + 2-Oxobutanoate + Ammonium | cytosol | 2.5.1.48, 4.2.99.9, 4.3.1 | - | -
SHSL2r: O-succinylhomoserine lyase (H2S) | O-Succinyl-L-homoserine + Hydrogen sulfide <-> L-Homocysteine + H+ + Succinate | cytosol | 2.5.1.-, 2.5.1.48 | - | -
SHSL1: O-succinylhomoserine lyase (L-cysteine) | O-Succinyl-L-homoserine + L-Cysteine -> Succinate + H+ + L-Cystathionine | cytosol | 2.5.1.48 | - | -
CYSTL: cystathionine b-lyase | H2O + L-Cystathionine -> Pyruvate + L-Homocysteine + Ammonium | cytosol | 4.4.1.8 | - | -